One subsystem of bin_15_metaspades (gzampieri/coco_paper), a genome-scale metabolic model of an organism or community that the file does not name: 4 reactions and 2 genes.
The model file names no subsystems; reactions are grouped by the subsystem or pathway that their identifiers have in BiGG, VMH, KEGG or MetaCyc, so a group may be only a fragment of its pathway.

reaction | equation | compartment | EC | gene rule | PMID
Fatty acid  CoA ligase  hexadecanoate | ATP + CoA + Hexadecanoate (n-C16:0) -> AMP + Palmitoyl-CoA (n-C16:0CoA) + Diphosphate | cytosol | 6.2.1.3 | bin_15_metaspades__2_130 or bin_15_metaspades__2_159 | -
Fatty acid  CoA ligase  hexadecenoate | ATP + CoA + Hexadecenoate (n-C16:1) -> AMP + Hexadecenoyl-CoA (n-C16:1CoA) + Diphosphate | cytosol | - | bin_15_metaspades__2_130 or bin_15_metaspades__2_159 | -
Fatty acid  CoA ligase  octadecenoate | ATP + CoA + Octadecenoate (n-C18:1) -> AMP + Octadecenoyl-CoA (n-C18:1CoA) + Diphosphate | cytosol | - | bin_15_metaspades__2_130 or bin_15_metaspades__2_159 | -
Fatty-acid--CoA ligase (octanoate) | ATP + CoA + Octanoate (n-C8:0) -> AMP + Octanoyl-CoA (n-C8:0CoA) + Diphosphate | cytosol | 6.2.1.3 | - | -

Genes: bin_15_metaspades__2_130, bin_15_metaspades__2_159

Subsystem: Fatty acid activation